MAG1 (Sahak212/metabolic_models): mitochondrial NADPH production (yeast)
Organism: an organism or community that the file does not name
33 reactions and 8 genes.

reaction | equation | compartment | EC | gene rule | PMID
ATP:NAD+ 2'-phosphotransferase | ATP + NAD → H+ + ADP + NADP | cytosol | 2.7.1.23 | gnl_Prokka_MAG1_2_277338_278147 | -
ATP:NADH 2'-phosphotransferase | ATP + NADH → H+ + ADP + NADPH | cytosol | 2.7.1.86, 2.7.1.96 | gnl_Prokka_MAG1_2_1241002_1239911 | -
2,5-dioxopentanoate:NADP+ 5-oxidoreductase | H2O + NADP + 2,5-Dioxopentanoate ⇌ 2 H+ + 2-Oxoglutarate + NADPH | cytosol | 1.2.1.3, 1.1.1.70 | gnl_Prokka_MAG1_2_1930225_1931640 | -
Acetaldehyde:NAD+ oxidoreductase | H2O + NAD + Acetaldehyde → 2 H+ + NADH + Acetate | cytosol | 1.2.1.3, 1.1.1.70 | gnl_Prokka_MAG1_2_1930225_1931640 | -
Acetaldehyde:NADP+ oxidoreductase | H2O + NADP + Acetaldehyde → 2 H+ + NADPH + Acetate | cytosol | 1.2.1.5 | gnl_Prokka_MAG1_2_1930207_1931634 | -
3-aminopropanal:NAD+ oxidoreductase | 2 H+ + NADH + beta-Alanine ⇌ H2O + NAD + 3-Aminopropanal | cytosol | 1.2.1.3, 1.1.1.70 | gnl_Prokka_MAG1_2_1930225_1931640 | -
D-Glyceraldehyde:NAD+ oxidoreductase | H2O + NAD + D-Glyceraldehyde → 2 H+ + NADH + Glycerate | cytosol | 1.2.1.3, 1.1.1.70 | gnl_Prokka_MAG1_2_1930225_1931640 | -
4-Aminobutyraldehyde:NAD+ oxidoreductase | H2O + NADP + 4-Aminobutanal → 2 H+ + NADPH + GABA | cytosol | 1.2.1.3, 1.1.1.70 | gnl_Prokka_MAG1_2_1930225_1931640 | -
4-aminobutanal:NAD+ 1-oxidoreductase | H2O + NAD + 4-Aminobutanal → 2 H+ + NADH + GABA | cytosol | 1.2.1.3, 1.1.1.70 | gnl_Prokka_MAG1_2_1930225_1931640 | -
Indole-3-acetaldehyde:NAD+ oxidoreductase | H2O + NAD + Indoleacetaldehyde ⇌ 2 H+ + NADH + Indoleacetate | cytosol | 1.2.1.3, 1.1.1.70 | gnl_Prokka_MAG1_2_1930225_1931640 | -
2-Propyn-1-al:NAD+ oxidoreductase | H2O + NAD + 2-Propyn-1-al ⇌ 2 H+ + NADH + Propynoate | cytosol | 1.2.1.3, 1.1.1.70 | gnl_Prokka_MAG1_2_1930225_1931640 | -
D-Glucuronolactone:NAD+ oxidoreductase | 2 H2O + NAD + Glucurone → 3 H+ + NADH + D-Glucarate | cytosol | 1.2.1.3, 1.1.1.70 | gnl_Prokka_MAG1_2_1930225_1931640 | -
4-Trimethylammoniobutanal:NAD+ 1-oxidoreductase | H2O + NAD + 4-Trimethylammoniobutanal ⇌ 2 H+ + NADH + gamma-butyrobetaine | cytosol | 1.2.1.3, 1.1.1.70 | gnl_Prokka_MAG1_2_1930225_1931640 | -
3,4-Dihydroxyphenylacetaldehyde:NAD+ oxidoreductase | H2O + NAD + Protocatechuatealdehyde ⇌ 2 H+ + NADH + Homoprotocatechuate | cytosol | 1.2.1.3, 1.1.1.70 | gnl_Prokka_MAG1_2_1930225_1931640 | -
(S)-Methylmalonate semialdehyde:NAD+ oxidoreductase | H2O + NAD + 3-Oxo-2-methylpropanoate ⇌ 2 H+ + NADH + Methylmalonate | cytosol | 1.2.1.3, 1.1.1.70 | gnl_Prokka_MAG1_2_1930225_1931640 | -
Imidazole acetaldehyde:NAD+ oxidoreductase | H2O + NAD + Imidazole acetaldehyde ⇌ 2 H+ + NADH + 4-Imidazoleacetate | cytosol | 1.2.1.3, 1.1.1.70 | gnl_Prokka_MAG1_2_1930225_1931640 | -
3alpha,7alpha-Dihydroxy-5beta-cholestan-26-al:NAD+ oxidoreductase | H2O + NAD + 3alpha,7alpha-Dihydroxy-5beta-cholestan-26-al ⇌ 2 H+ + NADH + 3alpha,7alpha-Dihydroxy-5beta-cholestanate | cytosol | 1.2.1.3, 1.1.1.70 | gnl_Prokka_MAG1_2_1930225_1931640 | -
3,4-Dihydroxymandelaldehyde:NAD+ oxidoreductase | H2O + NAD + 3,4-Dihydroxymandelaldehyde ⇌ 2 H+ + NADH + Dihydroxymandelic acid | cytosol | 1.2.1.3, 1.1.1.70 | gnl_Prokka_MAG1_2_1930225_1931640 | -
3-Methoxy-4-hydroxyphenylglycolaldehyde:NAD+ oxidoreductase | H2O + NAD + 3-Methoxy-4-hydroxyphenylglycolaldehyde ⇌ 2 H+ + NADH + Vanillylmandelic acid | cytosol | 1.2.1.3, 1.1.1.70 | gnl_Prokka_MAG1_2_1930225_1931640 | -
5-Hydroxyindoleacetaldehyde:NAD+ oxidoreductase | H2O + NAD + 5-Hydroxyindoleacetaldehyde ⇌ 2 H+ + NADH + 5-Hydroxyindoleacetate | cytosol | 1.2.1.3, 1.1.1.70 | gnl_Prokka_MAG1_2_1930225_1931640 | -
N4-Acetylaminobutanal:NAD+ oxidoreductase | H2O + NAD + N4-Acetylaminobutanal ⇌ 2 H+ + NADH + 4-Acetamidobutanoate | cytosol | 1.2.1.3, 1.1.1.70 | gnl_Prokka_MAG1_2_1930225_1931640 | -
6-Oxohexanoate:NADP oxidoreductase | H2O + NADP + 6-Oxohexanoate ⇌ 2 H+ + NADPH + Adipate | cytosol | 1.2.1.4 | gnl_Prokka_MAG1_2_1930225_1931640 | -
Chloroacetaldehyde:NAD+ oxidoreductase | H2O + NAD + 2-Chloroethanal ⇌ 2 H+ + NADH + Chloroacetic acid | cytosol | 1.2.1.3, 1.1.1.70 | gnl_Prokka_MAG1_2_1930225_1931640 | -
Aldehyde:NAD+ oxidoreductase | H2O + NAD + Perillaldehyde ⇌ 2 H+ + NADH + Perillic acid | cytosol | 1.2.1.3, 1.1.1.70 | gnl_Prokka_MAG1_2_1930225_1931640 | -
NADH:ubiquinone oxidoreductase | H+ + NADH + Q → NAD + QH2 | cytosol | 7.1.1.2, 1.6.5.3 | gnl_Prokka_MAG1_2_698005_696332 and gnl_Prokka_MAG1_2_1081963_1080737 and gnl_Prokka_MAG1_2_1953057_1952374 and gnl_Prokka_MAG1_2_1082178_1081801 | -
1-octanal dehydrogenase (NAD+) | H2O + NAD + octanal ⇌ 2 H+ + NADH + octanoate | cytosol | 1.2.1.3, 1.1.1.70 | gnl_Prokka_MAG1_2_1930225_1931640 | -
fatty aldehyde dehydrogenase | H2O + NAD + 1-Octanal ⇌ 2 H+ + NADH + octanoate | cytosol | 1.2.1.3, 1.1.1.70 | gnl_Prokka_MAG1_2_1930225_1931640 | -
NAD kinase (GTP) | NAD + GTP → H+ + NADP + GDP | cytosol | 2.7.1.23 | gnl_Prokka_MAG1_2_277338_278147 | -
NAD kinase (dATP) | NAD + dATP → H+ + NADP + dADP | cytosol | 2.7.1.23 | gnl_Prokka_MAG1_2_277338_278147 | -
NAD kinase (dGTP) | NAD + dGTP → H+ + NADP + dGDP | cytosol | 2.7.1.23 | gnl_Prokka_MAG1_2_277338_278147 | -
NAD kinase (dCTP) | NAD + dCTP → H+ + NADP + dCDP | cytosol | 2.7.1.23 | gnl_Prokka_MAG1_2_277338_278147 | -
NAD kinase (dTTP) | NAD + TTP → H+ + NADP + dTDP | cytosol | 2.7.1.23 | gnl_Prokka_MAG1_2_277338_278147 | -
3-Butyn-1-al:NAD+ oxidoreductase | H2O + NAD + 3-Butyn-1-al ⇌ 2 H+ + NADH + 3-Butynoate | cytosol | 1.2.1.3, 1.1.1.70 | gnl_Prokka_MAG1_2_1930225_1931640 | -

Genes: gnl_Prokka_MAG1_2_277338_278147, gnl_Prokka_MAG1_2_1241002_1239911, gnl_Prokka_MAG1_2_1930225_1931640, gnl_Prokka_MAG1_2_1930207_1931634, gnl_Prokka_MAG1_2_698005_696332, gnl_Prokka_MAG1_2_1081963_1080737, gnl_Prokka_MAG1_2_1953057_1952374, gnl_Prokka_MAG1_2_1082178_1081801